Organism: Saccharomyces cerevisiae S288C
Source: YMDB

Proteins
Probable 1-acyl-sn-glycerol-3-phosphate acyltransferase (SLC1, YDL052C, P33333); Glycerol-3-phosphate O-acyltransferase 1 (GPT1, YBL011W, P32784); Glycerol-3-phosphate O-acyltransferase 2 (GPT2, YKR067W, P36148); Lysophospholipid acyltransferase (ALE1, YOR175C, Q08548); CDP-diacylglycerol--glycerol-3-phosphate 3-phosphatidyltransferase (PGS1, YCL004W, P25578); Phosphatidate cytidylyltransferase (CDS1, YBR029C, P38221); Cardiolipin synthase (CRD1, YDL142C, Q07560); Lipase 5 (TGL5, YOR081C, Q12043); Lipase 4 (TGL4, YKR089C, P36165); Phosphatidylglycerophosphatase GEP4, mitochondrial (GEP4, YHR100C, P38812); Taz1p (N1NWI7); Cld1p (N1P9W4); Mitochondrial distribution and morphology protein 35 (MDM35, YKL053C-A, O60200); Mitochondrial distribution and morphology protein 10 (MDM10, YAL010C, P18409); Maintenance of mitochondrial morphology protein 1 (MMM1, YLL006W, P41800); Mitochondrial distribution and morphology protein 34 (MDM34, YGL219C, P53083); Phosphatidate cytidylyltransferase, mitochondrial (TAM41, YGR046W, P53230); Protein UPS1, mitochondrial (UPS1, YLR193C, Q05776); Lysophosphatidic acid:oleoyl-CoA acyltransferase 1 (LOA1, YPR139C, Q06508); Mitochondrial distribution and morphology protein 12 (MDM12, YOL009C, Q92328)

Metabolites
Coenzyme A; Glycerol 3-phosphate; Pyrophosphate; LPA(16:0/0:0); Cytidine triphosphate; Palmityl-CoA; Dihydroxyacetone phosphate; Cytidine monophosphate; NADPH; NADP; hexadec-2-enoyl-CoA; palmitoyl-CoA; hydron; water; phosphate; PA(16:0/16:1(9Z)); CL(10:0/16:1(11Z)/20:1(11Z)/24:0); 1-MLCL(0:0/16:0/16:0/16:0); 2-MLCL(16:0/16:0/16:0/0:0); CDP-DG(10:0/16:1(11Z)); CDP-DG(20:1(11Z)/24:0); PA(10:0/16:1(11Z)); PGP(16:0/16:0); PG(16:0/16:0); Glycerone phosphate

Reactions of these enzymes among the pathway's metabolites
1. PA(10:0/16:1(11Z)) + Hydrogen Ion + Cytidine triphosphate => Pyrophosphate + CDP-DG(10:0/16:1(11Z)); enzyme: Phosphatidate cytidylyltransferase (CDS1), Phosphatidate cytidylyltransferase, mitochondrial (TAM41)
2. CDP-DG(10:0/16:1(11Z)) + Glycerol 3-phosphate => PGP(16:0/16:0) + Hydrogen Ion + Cytidine monophosphate; enzyme: CDP-diacylglycerol--glycerol-3-phosphate 3-phosphatidyltransferase (PGS1)
3. PGP(16:0/16:0) + water => phosphate + PG(16:0/16:0); enzyme: Phosphatidylglycerophosphatase GEP4, mitochondrial (GEP4)
4. PG(16:0/16:0) + CDP-DG(20:1(11Z)/24:0) => Cytidine monophosphate + Hydrogen Ion + CL(10:0/16:1(11Z)/20:1(11Z)/24:0); enzyme: Cardiolipin synthase (CRD1)
5. CL(10:0/16:1(11Z)/20:1(11Z)/24:0) => 1-MLCL(0:0/16:0/16:0/16:0); enzyme: Cld1p (N1P9W4)
6. 2-MLCL(16:0/16:0/16:0/0:0) => CL(10:0/16:1(11Z)/20:1(11Z)/24:0); enzyme: Taz1p (N1NWI7)

Pathway: Cardiolipin Biosynthesis CL(10:0/16:1(11Z)/20:1(11Z)/24:0) (PW005434)